model_bm_6 (elifesciences-publications/Brugia_metabolic_network): N-Glycan biosynthesis
Organism: an organism or community that the file does not name
9 reactions.
The model file names no subsystems; reactions are grouped by the subsystem or pathway that their identifiers have in BiGG, VMH, KEGG or MetaCyc, so a group may be only a fragment of its pathway.

1. R05982_c
   4 H2O + (GlcNAc)2 (Man)9 (Asn)1 → 4 D-Mannose + (GlcNAc)2 (Man)5 (Asn)1  (cytosol)

2. GDP-mannose:glycolipid 1,2-alpha-D-mannosyltransferase
   GDP-mannose + (GlcNAc)2 (Man)3 (PP-Dol)1 → GDP + (GlcNAc)2 (Man)4 (PP-Dol)1  (cytosol)

3. GDP-mannose:glycolipid 1,2-alpha-D-mannosyltransferase
   GDP-mannose + (GlcNAc)2 (Man)4 (PP-Dol)1 → GDP + (GlcNAc)2 (Man)5 (PP-Dol)1  (cytosol)

4. dolichyl beta-D-glucosyl phosphate:D-Glc-alpha-(1->3)-D-Man-alpha-(1->2)-D-Man-alpha-(1->2)-D-Man-alpha-(1->3)-[D-Man-alpha-(1->2)-D-Man-alpha-(1->3)-[D-Man-alpha-(1->2)-D-Man-alpha-(1->6)]-D-Man-alpha-(1->6)]-D-Man-beta-(1->4)-D-GlcNAc-beta-(1->4)-D-GlcNAc-diphosphodolichol alpha-1,3-glucosyltransferase
   Dolichyl beta-D-glucosyl phosphate + (Glc)1 (GlcNAc)2 (Man)9 (PP-Dol)1 → Dolichyl phosphate + (Glc)2 (GlcNAc)2 (Man)9 (PP-Dol)1  (cytosol)

5. GDPmannose:dolichyl-phosphate O-beta-D-mannosyltransferase
   GDP-mannose + Dolichyl phosphate ⇌ GDP + Dolichyl phosphate D-mannose  (cytosol)

6. UDP-N-acetyl-D-glucosamine:dolichyl-phosphate N-acetyl-D-glucosamine phosphotransferase
   UDP-N-acetyl-alpha-D-glucosamine + Dolichyl phosphate ⇌ UMP + N-Acetyl-D-glucosaminyldiphosphodolichol  (cytosol)

7. R05970
   UDP-N-acetyl-alpha-D-glucosamine + N-Acetyl-D-glucosaminyldiphosphodolichol → UDP + (GlcNAc)2 (PP-Dol)1  (cytosol)

8. R06264_c
   Dolichyl beta-D-glucosyl phosphate + (Glc)2 (GlcNAc)2 (Man)9 (PP-Dol)1 → Dolichyl phosphate + (Glc)3 (GlcNAc)2 (Man)9 (PP-Dol)1  (cytosol)

9. R05976_c
   Protein asparagine + (Glc)3 (GlcNAc)2 (Man)9 (PP-Dol)1 → Dolichyl diphosphate + (Glc)3 (GlcNAc)2 (Man)9 (Asn)1  (cytosol)